Metabolic pathways - Streptococcus troglodytae (part 2 of 4)
KEGG pathway strg01100
Organism: Streptococcus troglodytae (Prokaryotes > Bacteria > Bacilli > Streptococcus)
Projected from a reference pathway through KEGG orthologs, so not all of it need apply to this organism.

Fatty acid biosynthesis, initiation (module M00082, complete in this genome):
2) Malonyl-CoA <=> Malonyl-[acyl-carrier protein]. Malonyl-CoA + Acyl-carrier protein <=> CoA + Malonyl-[acyl-carrier protein] (R01626, EC 2.3.1.39). Catalysed by [acyl-carrier-protein] S-malonyltransferase: SRT_03830.
3) From the substrate of step 1: Acetyl-CoA <=> Acetyl-[acyl-carrier protein]. Reaction R01624. No gene is listed for this step.
4) Acetyl-[acyl-carrier protein] + Malonyl-[acyl-carrier protein] <=> Acetoacetyl-[acp]. Reaction R04355 (SRT_03850, SRT_10670, SRT_10860), as in step 1 of module M00083.
- Alternative to steps 3-4: Acetyl-CoA + Malonyl-[acyl-carrier protein] <=> Acetoacetyl-[acp]. Acetyl-CoA + Malonyl-[acyl-carrier protein] <=> Acetoacetyl-[acp] + CoA + CO2 (R10707, EC 2.3.1.180). Catalysed by 3-oxoacyl-[acyl-carrier-protein] synthase III: SRT_03800.

dTDP-L-Rha biosynthesis, Glc-1P => dTDP-L-Rha (module M00793, complete in this genome):
1) D-Glucose 1-phosphate <=> dTDP-glucose. dTTP + D-Glucose 1-phosphate <=> Diphosphate + dTDP-glucose (R02328, EC 2.7.7.24). Catalysed by glucose-1-phosphate thymidylyltransferase: rmlA (SRT_06550).
2) dTDP-glucose <=> dTDP-4-oxo-6-deoxy-D-glucose. dTDP-glucose <=> dTDP-4-oxo-6-deoxy-D-glucose + H2O (R06513, EC 4.2.1.46). Catalysed by dTDP-glucose 4,6-dehydratase: rmlB (SRT_06580).
3) dTDP-4-oxo-6-deoxy-D-glucose <=> dTDP-4-dehydro-beta-L-rhamnose (R06514, EC 5.1.3.13). Catalysed by dTDP-4-dehydrorhamnose 3,5-epimerase: rmlC (SRT_06560).
4) dTDP-4-dehydro-beta-L-rhamnose <=> dTDP-L-rhamnose. dTDP-L-rhamnose + NADP+ <=> dTDP-4-dehydro-beta-L-rhamnose + NADPH + H+ (R02777, EC 1.1.1.133). Catalysed by dTDP-4-dehydrorhamnose reductase: SRT_13180.

Glycogen biosynthesis, glucose-1P => glycogen/starch (module M00854, complete in this genome):
1) D-Glucose 1-phosphate <=> UDP-glucose. UTP + D-Glucose 1-phosphate <=> Diphosphate + UDP-glucose (R00289, EC 2.7.7.9). Catalysed by UTP--glucose-1-phosphate uridylyltransferase: SRT_17840.
2) UDP-glucose <=> Amylose. Reaction R00292. No gene is listed for this step.
3) From the substrate of step 1: D-Glucose 1-phosphate <=> ADP-glucose. ATP + D-Glucose 1-phosphate <=> Diphosphate + ADP-glucose (R00948, EC 2.7.7.27). Catalysed by glucose-1-phosphate adenylyltransferase: glgC (SRT_05780), glgD (SRT_05790).
4) ADP-glucose <=> Amylose. ADP-glucose + Amylose <=> ADP + Amylose (R02421, EC 2.4.1.21). Catalysed by starch synthase: glgA (SRT_05800).
5) Amylose <=> Starch (R02110, EC 2.4.1.18). Catalysed by 1,4-alpha-glucan branching enzyme: glgB (SRT_05770).

Serine biosynthesis, glycerate-3P => serine (module M00020, complete in this genome):
1) 3-Phospho-D-glycerate <=> 3-Phosphonooxypyruvate. 3-Phospho-D-glycerate + NAD+ <=> 3-Phosphonooxypyruvate + NADH + H+ (R01513, EC 1.1.1.95). Catalysed by D-3-phosphoglycerate dehydrogenase / 2-oxoglutarate reductase: serA (SRT_04800).
2) 3-Phosphonooxypyruvate <=> O-Phospho-L-serine. O-Phospho-L-serine + 2-Oxoglutarate <=> 3-Phosphonooxypyruvate + L-Glutamate (R04173, EC 2.6.1.52). Catalysed by phosphoserine aminotransferase: serC (SRT_04780).
3) O-Phospho-L-serine <=> L-Serine. O-Phospho-L-serine + H2O <=> L-Serine + Orthophosphate (R00582, EC 3.1.3.3). Catalysed by phosphoserine phosphatase: serB (SRT_07860).

C10-C20 isoprenoid biosynthesis, bacteria (module M00364, complete in this genome):
1) Dimethylallyl diphosphate + Isopentenyl diphosphate <=> Geranyl diphosphate. Dimethylallyl diphosphate + Isopentenyl diphosphate <=> Diphosphate + Geranyl diphosphate (R01658, EC 2.5.1.1). Catalysed by geranylgeranyl diphosphate synthase, type II: SRT_15390.
2) Geranyl diphosphate + Isopentenyl diphosphate <=> trans,trans-Farnesyl diphosphate. Geranyl diphosphate + Isopentenyl diphosphate <=> Diphosphate + trans,trans-Farnesyl diphosphate (R02003, EC 2.5.1.10). Catalysed by geranylgeranyl diphosphate synthase, type II: SRT_15390.
3) trans,trans-Farnesyl diphosphate + Isopentenyl diphosphate <=> Geranylgeranyl diphosphate. trans,trans-Farnesyl diphosphate + Isopentenyl diphosphate <=> Diphosphate + Geranylgeranyl diphosphate (R02061, EC 2.5.1.29). Catalysed by geranylgeranyl diphosphate synthase, type II: SRT_15390.

Proline biosynthesis, glutamate => proline (module M00015, complete in this genome):
1) L-Glutamate <=> L-Glutamyl 5-phosphate. ATP + L-Glutamate <=> ADP + L-Glutamyl 5-phosphate (R00239, EC 2.7.2.11). Catalysed by glutamate 5-kinase: proB (SRT_16660).
2) L-Glutamyl 5-phosphate <=> L-Glutamate 5-semialdehyde. L-Glutamate 5-semialdehyde + Orthophosphate + NADP+ <=> L-Glutamyl 5-phosphate + NADPH + H+ (R03313, EC 1.2.1.41). Catalysed by glutamate-5-semialdehyde dehydrogenase: proA (SRT_16650).
3) L-Glutamate 5-semialdehyde <=> (S)-1-Pyrroline-5-carboxylate. L-Glutamate 5-semialdehyde <=> (S)-1-Pyrroline-5-carboxylate + H2O (R03314). Non-enzymatic.
4) (S)-1-Pyrroline-5-carboxylate <=> L-Proline. L-Proline + NADP+ <=> (S)-1-Pyrroline-5-carboxylate + NADPH + H+ (R01251, EC 1.5.1.2). Catalysed by pyrroline-5-carboxylate reductase: SRT_02070.

Arginine biosynthesis, ornithine => arginine (module M00844, complete in this genome):
1) Carbamoyl phosphate + L-Ornithine <=> L-Citrulline. Carbamoyl phosphate + L-Ornithine <=> Orthophosphate + L-Citrulline (R01398, EC 2.1.3.3). Catalysed by ornithine carbamoyltransferase: SRT_15550.
2) L-Citrulline + L-Aspartate <=> N-(L-Arginino)succinate. ATP + L-Citrulline + L-Aspartate <=> AMP + Diphosphate + N-(L-Arginino)succinate (R01954, EC 6.3.4.5). Catalysed by argininosuccinate synthase: SRT_17730.
3) N-(L-Arginino)succinate <=> L-Arginine + Fumarate. N-(L-Arginino)succinate <=> Fumarate + L-Arginine (R01086, EC 4.3.2.1). Catalysed by argininosuccinate lyase: SRT_17720.

Cysteine biosynthesis, serine => cysteine (module M00021, complete in this genome):
1) L-Serine <=> O-Acetyl-L-serine. L-Serine + Acetyl-CoA <=> O-Acetyl-L-serine + CoA (R00586, EC 2.3.1.30). Catalysed by serine O-acetyltransferase: SRT_01540.
2) O-Acetyl-L-serine + Hydrogen sulfide <=> L-Cysteine. O-Acetyl-L-serine + Hydrogen sulfide <=> L-Cysteine + Acetate (R00897, EC 2.5.1.47). Catalysed by cysteine synthase: cysK (SRT_16190).

UDP-Gal biosynthesis, Gal => UDP-Gal (module M00554, complete in this genome):
1) alpha-D-Galactose <=> alpha-D-Galactose 1-phosphate. ATP + alpha-D-Galactose <=> ADP + alpha-D-Galactose 1-phosphate (R01092, EC 2.7.1.6). Catalysed by galactokinase: SRT_12620.
2) alpha-D-Galactose 1-phosphate <=> UDP-alpha-D-galactose. UDP-glucose + alpha-D-Galactose 1-phosphate <=> D-Glucose 1-phosphate + UDP-alpha-D-galactose (R00955, EC 2.7.7.12). Catalysed by UDPglucose--hexose-1-phosphate uridylyltransferase: SRT_12610.

Phosphate acetyltransferase-acetate kinase pathway, acetyl-CoA => acetate (module M00579, complete in this genome):
1) Acetyl-CoA <=> Acetyl phosphate. Acetyl-CoA + Orthophosphate <=> CoA + Acetyl phosphate (R00230, EC 2.3.1.8). Catalysed by phosphate acetyltransferase: SRT_09890.
2) Acetyl phosphate <=> Acetate. ATP + Acetate <=> ADP + Acetyl phosphate (R00315, EC 2.7.2.1). Catalysed by acetate kinase: ackA (SRT_02020).

Glycogen degradation, glycogen => glucose-6P (module M00855, complete in this genome):
1) Starch <=> D-Glucose 1-phosphate. Starch + Orthophosphate <=> Amylose + D-Glucose 1-phosphate (R02111, EC 2.4.1.1). Catalysed by glycogen phosphorylase: glgP (SRT_05550), phsG (SRT_05810); 4-alpha-glucanotransferase: SRT_05540; pullulanase: pulA (SRT_05760).
2) D-Glucose 1-phosphate <=> D-Glucose 6-phosphate (R08639, EC 5.4.2.2). Catalysed by phosphoglucomutase: pgm (SRT_09600).

Tetrahydrofolate biosynthesis, GTP => THF (module M00126, partly present):
1) GTP <=> Formamidopyrimidine nucleoside triphosphate. Reaction R00428 (folE), as in step 1 of module M00988.
2) Formamidopyrimidine nucleoside triphosphate <=> 2,5-Diaminopyrimidine nucleoside triphosphate. Reaction R05046 (folE), as in step 2 of module M00988.
3) 2,5-Diaminopyrimidine nucleoside triphosphate <=> 2,5-Diamino-6-(5'-triphosphoryl-3',4'-trihydroxy-2'-oxopentyl)-amino-4-oxopyrimidine. Reaction R05048 (folE), as in step 3 of module M00988.
4) 2,5-Diamino-6-(5'-triphosphoryl-3',4'-trihydroxy-2'-oxopentyl)-amino-4-oxopyrimidine <=> 7,8-Dihydroneopterin 3'-triphosphate. Reaction R04639 (folE), as in step 4 of module M00988.
5) 7,8-Dihydroneopterin 3'-triphosphate <=> Dihydroneopterin phosphate. Reaction R04638. No gene is listed for this step.
6) Dihydroneopterin phosphate <=> 7,8-Dihydroneopterin. Reaction R04621. No gene is listed for this step.
7) 7,8-Dihydroneopterin <=> 6-(Hydroxymethyl)-7,8-dihydropterin. 7,8-Dihydroneopterin <=> Glycolaldehyde + 6-(Hydroxymethyl)-7,8-dihydropterin (R03504, EC 4.1.2.25). Catalysed by 7,8-dihydroneopterin aldolase/epimerase/oxygenase: folA (SRT_11260).
8) 6-(Hydroxymethyl)-7,8-dihydropterin <=> 6-Hydroxymethyl-7,8-dihydropterin diphosphate. ATP + 6-(Hydroxymethyl)-7,8-dihydropterin <=> AMP + 6-Hydroxymethyl-7,8-dihydropterin diphosphate (R03503, EC 2.7.6.3). Catalysed by 2-amino-4-hydroxy-6-hydroxymethyldihydropteridine diphosphokinase: folK (SRT_11250).
9) From the product of step 7: 6-(Hydroxymethyl)-7,8-dihydropterin <=> Dihydropteroate. 6-(Hydroxymethyl)-7,8-dihydropterin + 4-Aminobenzoate <=> Dihydropteroate + H2O (R03066, EC 2.5.1.15). Catalysed by dihydropteroate synthase: folP (SRT_11270).
10) From the product of step 8: 6-Hydroxymethyl-7,8-dihydropterin diphosphate <=> Dihydropteroate. 6-Hydroxymethyl-7,8-dihydropterin diphosphate + 4-Aminobenzoate <=> Diphosphate + Dihydropteroate (R03067, EC 2.5.1.15). Catalysed by dihydropteroate synthase: folP.
11) Dihydropteroate <=> Dihydrofolate. ATP + Dihydropteroate + L-Glutamate <=> ADP + Orthophosphate + Dihydrofolate (R02237, EC 6.3.2.12, 6.3.2.17). Catalysed by dihydrofolate synthase / folylpolyglutamate synthase: folC (SRT_11290), fol (SRT_13020).
12) Dihydrofolate <=> Tetrahydrofolate. Tetrahydrofolate + NAD+ <=> Dihydrofolate + NADH + H+ (R00936, EC 1.5.1.3). Catalysed by dihydrofolate reductase: dfrA (SRT_11480). Alternatively: Tetrahydrofolate + NADP+ <=> Dihydrofolate + NADPH + H+ (R00939, EC 1.5.1.3). Catalysed by dihydrofolate reductase: dfrA.

Lysine biosynthesis, succinyl-DAP pathway, aspartate => lysine (module M00016, partly present):
1) L-Aspartate <=> 4-Phospho-L-aspartate. Reaction R00480 (akh), as in step 1 of module M00017.
2) 4-Phospho-L-aspartate <=> L-Aspartate 4-semialdehyde. Reaction R02291 (asd), as in step 2 of module M00017.
3) L-Aspartate 4-semialdehyde <=> (2S,4S)-4-Hydroxy-2,3,4,5-tetrahydrodipicolinate. L-Aspartate 4-semialdehyde + Pyruvate <=> (2S,4S)-4-Hydroxy-2,3,4,5-tetrahydrodipicolinate + H2O (R10147, EC 4.3.3.7). Catalysed by 4-hydroxy-tetrahydrodipicolinate synthase: dapA (SRT_11070).
4) (2S,4S)-4-Hydroxy-2,3,4,5-tetrahydrodipicolinate <=> 2,3,4,5-Tetrahydrodipicolinate. 2,3,4,5-Tetrahydrodipicolinate + NAD+ + H2O <=> (2S,4S)-4-Hydroxy-2,3,4,5-tetrahydrodipicolinate + NADH + H+ (R04198, EC 1.17.1.8). Catalysed by 4-hydroxy-tetrahydrodipicolinate reductase: dapB (SRT_12480). Alternatively: 2,3,4,5-Tetrahydrodipicolinate + NADP+ + H2O <=> (2S,4S)-4-Hydroxy-2,3,4,5-tetrahydrodipicolinate + NADPH + H+ (R04199, EC 1.17.1.8). Catalysed by 4-hydroxy-tetrahydrodipicolinate reductase: dapB.
5) 2,3,4,5-Tetrahydrodipicolinate <=> N-Succinyl-2-L-amino-6-oxoheptanedioate. Succinyl-CoA + 2,3,4,5-Tetrahydrodipicolinate + H2O <=> CoA + N-Succinyl-2-L-amino-6-oxoheptanedioate (R04365, EC 2.3.1.117). Catalysed by 2,3,4,5-tetrahydropyridine-2,6-dicarboxylate N-succinyltransferase: SRT_17890.
6) N-Succinyl-2-L-amino-6-oxoheptanedioate <=> N-Succinyl-LL-2,6-diaminoheptanedioate. N-Succinyl-LL-2,6-diaminoheptanedioate + 2-Oxoglutarate <=> N-Succinyl-2-L-amino-6-oxoheptanedioate + L-Glutamate (R04475, EC 2.6.1.17). Catalysed by acetylornithine/N-succinyldiaminopimelate aminotransferase: argD.
7) N-Succinyl-LL-2,6-diaminoheptanedioate <=> LL-2,6-Diaminoheptanedioate. N-Succinyl-LL-2,6-diaminoheptanedioate + H2O <=> Succinate + LL-2,6-Diaminoheptanedioate (R02734, EC 3.5.1.18). Catalysed by succinyl-diaminopimelate desuccinylase: SRT_02400.
8) LL-2,6-Diaminoheptanedioate <=> meso-2,6-Diaminoheptanedioate. Reaction R02735. No gene is listed for this step.
9) meso-2,6-Diaminoheptanedioate <=> L-Lysine. meso-2,6-Diaminoheptanedioate <=> L-Lysine + CO2 (R00451, EC 4.1.1.20). Catalysed by diaminopimelate decarboxylase: SRT_04060, SRT_04070.

Reductive pentose phosphate cycle (Calvin cycle) (module M00165, partly present):
1) CO2 + D-Ribulose 1,5-bisphosphate <=> 3-Phospho-D-glycerate. Reaction R00024. No gene is listed for this step.
2) 3-Phospho-D-glycerate <=> 3-Phospho-D-glyceroyl phosphate. Reaction R01512 (pgk), as in step 7 of module M00001.
3) 3-Phospho-D-glyceroyl phosphate <=> D-Glyceraldehyde 3-phosphate. Reaction R01061 (gapC), as in step 6 of module M00001.
4) D-Glyceraldehyde 3-phosphate <=> Glycerone phosphate. Reaction R01015 (tpiA), as in step 5 of module M00001.
5) D-Glyceraldehyde 3-phosphate + Glycerone phosphate <=> D-Fructose 1,6-bisphosphate. Reaction R01068 (fbaA), as in step 4 of module M00001.
6) D-Fructose 1,6-bisphosphate <=> D-Fructose 6-phosphate. Reaction R00762. No gene is listed for this step.
7) D-Fructose 6-phosphate + D-Glyceraldehyde 3-phosphate <=> D-Erythrose 4-phosphate + D-Xylulose 5-phosphate (R01067, EC 2.2.1.1). Catalysed by transketolase: tkt1 (SRT_18140).
8) D-Erythrose 4-phosphate + Glycerone phosphate <=> Sedoheptulose 1,7-bisphosphate. Sedoheptulose 1,7-bisphosphate <=> Glycerone phosphate + D-Erythrose 4-phosphate (R01829, EC 4.1.2.13). Catalysed by fructose-bisphosphate aldolase, class II: fbaA.
9) From the product of step 7: D-Erythrose 4-phosphate + D-Fructose 6-phosphate <=> Sedoheptulose 7-phosphate + D-Glyceraldehyde 3-phosphate. Reaction R08575. No gene is listed for this step.
10) From the product of step 8: Sedoheptulose 1,7-bisphosphate <=> Sedoheptulose 7-phosphate. Reaction R01845. No gene is listed for this step.
11) Sedoheptulose 7-phosphate + D-Glyceraldehyde 3-phosphate <=> D-Ribose 5-phosphate + D-Xylulose 5-phosphate (R01641, EC 2.2.1.1). Catalysed by transketolase: tkt1.
12) D-Ribose 5-phosphate <=> D-Ribulose 5-phosphate (R01056, EC 5.3.1.6). Catalysed by ribose 5-phosphate isomerase A: rpiA (SRT_08190).
13) From the product of step 11: D-Xylulose 5-phosphate <=> D-Ribulose 5-phosphate. D-Ribulose 5-phosphate <=> D-Xylulose 5-phosphate (R01529, EC 5.1.3.1). Catalysed by ribulose-phosphate 3-epimerase: SRT_17530, SRT_17540.
14) D-Ribulose 5-phosphate <=> D-Ribulose 1,5-bisphosphate. Reaction R01523. No gene is listed for this step.

Lysine biosynthesis, acetyl-DAP pathway, aspartate => lysine (module M00525, partly present):
1) L-Aspartate <=> 4-Phospho-L-aspartate. Reaction R00480 (akh), as in step 1 of module M00017.
2) 4-Phospho-L-aspartate <=> L-Aspartate 4-semialdehyde. Reaction R02291 (asd), as in step 2 of module M00017.
3) L-Aspartate 4-semialdehyde <=> (2S,4S)-4-Hydroxy-2,3,4,5-tetrahydrodipicolinate. Reaction R10147 (dapA), as in step 3 of module M00016.
4) (2S,4S)-4-Hydroxy-2,3,4,5-tetrahydrodipicolinate <=> 2,3,4,5-Tetrahydrodipicolinate. Reaction R04198 (dapB), as in step 4 of module M00016. Alternatively: Reaction R04199 (dapB), as in step 4 of module M00016.
5) 2,3,4,5-Tetrahydrodipicolinate <=> N-Acetyl-L-2-amino-6-oxopimelate. Reaction R04364. No gene is listed for this step.
6) N-Acetyl-L-2-amino-6-oxopimelate <=> N6-Acetyl-LL-2,6-diaminoheptanedioate. N6-Acetyl-LL-2,6-diaminoheptanedioate + 2-Oxoglutarate <=> N-Acetyl-L-2-amino-6-oxopimelate + L-Glutamate (R04467, EC 2.6.1.-). Catalysed by aminotransferase: aspC (SRT_00220).
7) N6-Acetyl-LL-2,6-diaminoheptanedioate <=> LL-2,6-Diaminoheptanedioate. N6-Acetyl-LL-2,6-diaminoheptanedioate + H2O <=> Acetate + LL-2,6-Diaminoheptanedioate (R02733, EC 3.5.1.47). Catalysed by N-acetyldiaminopimelate deacetylase: SRT_17880.
8) LL-2,6-Diaminoheptanedioate <=> meso-2,6-Diaminoheptanedioate. Reaction R02735. No gene is listed for this step.
9) meso-2,6-Diaminoheptanedioate <=> L-Lysine. Reaction R00451 (SRT_04060, SRT_04070), as in step 9 of module M00016.

De novo pyrimidine biosynthesis, glutamine (+ PRPP) => UMP (module M00051, partly present):
1) L-Glutamine <=> Carbamoyl phosphate. 2 ATP + L-Glutamine + HCO3- + H2O <=> 2 ADP + Orthophosphate + L-Glutamate + Carbamoyl phosphate (R00575, EC 6.3.5.5). Catalysed by carbamoyl-phosphate synthase large subunit: carB (SRT_12850); carbamoyl-phosphate synthase small subunit: pyrA (SRT_12860).
2) Carbamoyl phosphate <=> N-Carbamoyl-L-aspartate. Carbamoyl phosphate + L-Aspartate <=> Orthophosphate + N-Carbamoyl-L-aspartate (R01397, EC 2.1.3.2). Catalysed by aspartate carbamoyltransferase catalytic subunit: pyrB (SRT_12870).
3) N-Carbamoyl-L-aspartate <=> (S)-Dihydroorotate. (S)-Dihydroorotate + H2O <=> N-Carbamoyl-L-aspartate (R01993, EC 3.5.2.3). Catalysed by dihydroorotase: pyrC (SRT_08370).
4) (S)-Dihydroorotate <=> Orotate. (S)-Dihydroorotate + Fumarate <=> Orotate + Succinate (R01867, EC 1.3.98.1). Catalysed by dihydroorotate dehydrogenase (fumarate): pyrD (SRT_15260). Alternatively: (S)-Dihydroorotate + NAD+ <=> Orotate + H+ + NADH (R01869, EC 1.3.1.14). Catalysed by dihydroorotate dehydrogenase electron transfer subunit: pyrK (SRT_08290); dihydroorotate dehydrogenase (NAD+) catalytic subunit: pyrDB (SRT_08300).
5) Orotate + 5-Phospho-alpha-D-ribose 1-diphosphate <=> Orotidine 5'-phosphate. Orotidine 5'-phosphate + Diphosphate <=> Orotate + 5-Phospho-alpha-D-ribose 1-diphosphate (R01870, EC 2.4.2.10). Catalysed by orotate phosphoribosyltransferase: pyrE (SRT_08320).
6) Orotidine 5'-phosphate <=> UMP. Orotidine 5'-phosphate <=> UMP + CO2 (R00965, EC 4.1.1.23). Catalysed by orotidine-5'-phosphate decarboxylase: pyrF (SRT_08310).

Shikimate pathway, phosphoenolpyruvate + erythrose-4P => chorismate (module M00022, partly present):
1) Phosphoenolpyruvate + D-Erythrose 4-phosphate <=> 2-Dehydro-3-deoxy-D-arabino-heptonate 7-phosphate. Phosphoenolpyruvate + D-Erythrose 4-phosphate + H2O <=> 2-Dehydro-3-deoxy-D-arabino-heptonate 7-phosphate + Orthophosphate (R01826, EC 2.5.1.54). Catalysed by 3-deoxy-7-phosphoheptulonate synthase: aroG (SRT_03170), aroG (SRT_03180), SRT_18240.
2) 2-Dehydro-3-deoxy-D-arabino-heptonate 7-phosphate <=> 3-Dehydroquinate. 2-Dehydro-3-deoxy-D-arabino-heptonate 7-phosphate <=> 3-Dehydroquinate + Orthophosphate (R03083, EC 4.2.3.4). Catalysed by 3-dehydroquinate synthase: aroB (SRT_13570).
3) 3-Dehydroquinate <=> 3-Dehydroshikimate. 3-Dehydroquinate <=> 3-Dehydroshikimate + H2O (R03084, EC 4.2.1.10). Catalysed by 3-dehydroquinate dehydratase I: aroD (SRT_13590).
4) 3-Dehydroshikimate <=> Shikimate. Reaction R02413. No gene is listed for this step.
5) Shikimate <=> Shikimate 3-phosphate. ATP + Shikimate <=> ADP + Shikimate 3-phosphate (R02412, EC 2.7.1.71). Catalysed by shikimate kinase: aroK (SRT_13520).
6) Shikimate 3-phosphate <=> 5-O-(1-Carboxyvinyl)-3-phosphoshikimate. Phosphoenolpyruvate + Shikimate 3-phosphate <=> Orthophosphate + 5-O-(1-Carboxyvinyl)-3-phosphoshikimate (R03460, EC 2.5.1.19). Catalysed by 3-phosphoshikimate 1-carboxyvinyltransferase: aroA (SRT_13530).
7) 5-O-(1-Carboxyvinyl)-3-phosphoshikimate <=> Chorismate. 5-O-(1-Carboxyvinyl)-3-phosphoshikimate <=> Chorismate + Orthophosphate (R01714, EC 4.2.3.5). Catalysed by chorismate synthase: aroC (SRT_13560).

Pimeloyl-ACP biosynthesis, BioC-BioH pathway, malonyl-ACP => pimeloyl-ACP (module M00572, partly present):
1) Malonyl-[acyl-carrier protein] <=> Malonyl-[acp] methyl ester. Reaction R09543. No gene is listed for this step.
2) Malonyl-[acp] methyl ester <=> 3-Ketoglutaryl-[acp] methyl ester. Malonyl-[acp] methyl ester + Malonyl-[acyl-carrier protein] <=> 3-Ketoglutaryl-[acp] methyl ester + CO2 + Acyl-carrier protein (R10115, EC 2.3.1.179). Catalysed by 3-oxoacyl-[acyl-carrier-protein] synthase II: SRT_03850, SRT_10670, SRT_10860.
3) 3-Ketoglutaryl-[acp] methyl ester <=> 3-Hydroxyglutaryl-[acp] methyl ester. 3-Ketoglutaryl-[acp] methyl ester + NADPH + H+ <=> 3-Hydroxyglutaryl-[acp] methyl ester + NADP+ (R10116, EC 1.1.1.100). Catalysed by 3-oxoacyl-[acyl-carrier protein] reductase: fabG, SRT_10580, SRT_10770, SRT_10900.
4) 3-Hydroxyglutaryl-[acp] methyl ester <=> Enoylglutaryl-[acp] methyl ester. 3-Hydroxyglutaryl-[acp] methyl ester <=> Enoylglutaryl-[acp] methyl ester + H2O (R10117, EC 4.2.1.59). Catalysed by 3-hydroxyacyl-[acyl-carrier-protein] dehydratase: fabZ.
5) Enoylglutaryl-[acp] methyl ester <=> Glutaryl-[acp] methyl ester. Reaction R10118. No gene is listed for this step.
6) Glutaryl-[acp] methyl ester <=> 3-Ketopimeloyl-[acp] methyl ester. Glutaryl-[acp] methyl ester + Malonyl-[acyl-carrier protein] <=> 3-Ketopimeloyl-[acp] methyl ester + CO2 + Acyl-carrier protein (R10119, EC 2.3.1.179). Catalysed by 3-oxoacyl-[acyl-carrier-protein] synthase II: SRT_03850, SRT_10670, SRT_10860.
7) 3-Ketopimeloyl-[acp] methyl ester <=> 3-Hydroxypimeloyl-[acp] methyl ester. 3-Ketopimeloyl-[acp] methyl ester + NADPH + H+ <=> 3-Hydroxypimeloyl-[acp] methyl ester + NADP+ (R10120, EC 1.1.1.100). Catalysed by 3-oxoacyl-[acyl-carrier protein] reductase: fabG, SRT_10580, SRT_10770, SRT_10900.
8) 3-Hydroxypimeloyl-[acp] methyl ester <=> Enoylpimeloyl-[acp] methyl ester. 3-Hydroxypimeloyl-[acp] methyl ester <=> Enoylpimeloyl-[acp] methyl ester + H2O (R10121, EC 4.2.1.59). Catalysed by 3-hydroxyacyl-[acyl-carrier-protein] dehydratase: fabZ.
9) Enoylpimeloyl-[acp] methyl ester <=> Pimeloyl-[acyl-carrier protein] methyl ester. Reaction R10122. No gene is listed for this step.
10) Pimeloyl-[acyl-carrier protein] methyl ester <=> Pimeloyl-[acyl-carrier protein]. Reaction R09725. No gene is listed for this step.

C5 isoprenoid biosynthesis, mevalonate pathway (module M00095, partly present):
1) Acetyl-CoA <=> Acetoacetyl-CoA. Reaction R00238. No gene is listed for this step.
2) Acetoacetyl-CoA + Acetyl-CoA <=> (S)-3-Hydroxy-3-methylglutaryl-CoA. (S)-3-Hydroxy-3-methylglutaryl-CoA + CoA <=> Acetyl-CoA + H2O + Acetoacetyl-CoA (R01978, EC 2.3.3.10). Catalysed by hydroxymethylglutaryl-CoA synthase: SRT_11510.
3) (S)-3-Hydroxy-3-methylglutaryl-CoA <=> (R)-Mevalonate. Reaction R02082. No gene is listed for this step.
4) (R)-Mevalonate <=> (R)-5-Phosphomevalonate. ATP + (R)-Mevalonate <=> ADP + (R)-5-Phosphomevalonate (R02245, EC 2.7.1.36). Catalysed by mevalonate kinase: SRT_01740.
5) (R)-5-Phosphomevalonate <=> (R)-5-Diphosphomevalonate. ATP + (R)-5-Phosphomevalonate <=> ADP + (R)-5-Diphosphomevalonate (R03245, EC 2.7.4.2). Catalysed by phosphomevalonate kinase: SRT_11570.
6) (R)-5-Diphosphomevalonate <=> Isopentenyl diphosphate. ATP + (R)-5-Diphosphomevalonate <=> ADP + Orthophosphate + Isopentenyl diphosphate + CO2 (R01121, EC 4.1.1.33). Catalysed by diphosphomevalonate decarboxylase: SRT_11580.
7) Isopentenyl diphosphate <=> Dimethylallyl diphosphate (R01123, EC 5.3.3.2). Catalysed by isopentenyl-diphosphate Delta-isomerase: SRT_11560.

Guanine ribonucleotide biosynthesis, IMP => GDP,GTP (module M00050, partly present):
1) IMP <=> Xanthosine 5'-phosphate. IMP + NAD+ + H2O <=> Xanthosine 5'-phosphate + NADH + H+ (R01130, EC 1.1.1.205). Catalysed by IMP dehydrogenase: guaB (SRT_20740).
2) Xanthosine 5'-phosphate <=> GMP. ATP + Xanthosine 5'-phosphate + Ammonia <=> AMP + Diphosphate + GMP (R01230, EC 6.3.5.2). Catalysed by GMP synthase (glutamine-hydrolysing): SRT_08250, guaA (SRT_09680). Alternatively: ATP + Xanthosine 5'-phosphate + L-Glutamine + H2O <=> AMP + Diphosphate + GMP + L-Glutamate (R01231, EC 6.3.5.2). Catalysed by GMP synthase (glutamine-hydrolysing): SRT_08250, guaA.
3) GMP <=> GDP. ATP + GMP <=> ADP + GDP (R00332, EC 2.7.4.8). Catalysed by guanylate kinase: kguA (SRT_16400).
4) GDP <=> GTP. Reaction R00330. No gene is listed for this step.

Deoxyribonucleotide biosynthesis, ADP/GDP/CDP/UDP => dATP/dGTP/dCTP/dUTP (module M00053, partly present):
1) ADP <=> dADP. dADP + Thioredoxin disulfide + H2O <=> Thioredoxin + ADP (R02017, EC 1.17.4.1). Catalysed by ribonucleoside-diphosphate reductase alpha chain: SRT_14560; ribonucleoside-diphosphate reductase beta chain: nrdF (SRT_14580).
2) dADP <=> dATP. Reaction R01137. No gene is listed for this step.
3) New starting compound: GDP <=> dGDP. dGDP + Thioredoxin disulfide + H2O <=> GDP + Thioredoxin (R02019, EC 1.17.4.1). Catalysed by ribonucleoside-diphosphate reductase alpha chain: SRT_14560; ribonucleoside-diphosphate reductase beta chain: nrdF.
4) dGDP <=> dGTP. Reaction R01857. No gene is listed for this step.
5) New starting compound: CDP <=> dCDP. dCDP + Thioredoxin disulfide + H2O <=> Thioredoxin + CDP (R02024, EC 1.17.4.1). Catalysed by ribonucleoside-diphosphate reductase alpha chain: SRT_14560; ribonucleoside-diphosphate reductase beta chain: nrdF.
6) dCDP <=> dCTP. Reaction R02326. No gene is listed for this step.
7) New starting compound: UDP <=> dUDP. dUDP + Thioredoxin disulfide + H2O <=> Thioredoxin + UDP (R02018, EC 1.17.4.1). Catalysed by ribonucleoside-diphosphate reductase alpha chain: SRT_14560; ribonucleoside-diphosphate reductase beta chain: nrdF.
8) dUDP <=> dUTP. Reaction R02331. No gene is listed for this step.

Pyrimidine deoxyribonucleotide biosynthesis, UDP => dTTP (module M00938, partly present):
1) UDP <=> dUDP. Reaction R02018 (SRT_14560, nrdF), as in step 7 of module M00053.
2) dUDP <=> dUTP. Reaction R02331. No gene is listed for this step.
3) dUTP <=> dUMP. dUTP + H2O <=> dUMP + Diphosphate (R02100, EC 3.6.1.23). Catalysed by dUTP diphosphatase: SRT_17820.
4) dUMP <=> dTMP. dUMP + 5,10-Methylenetetrahydrofolate <=> Dihydrofolate + dTMP (R02101, EC 2.1.1.45). Catalysed by thymidylate synthase: thyA (SRT_11500).
5) dTMP <=> dTDP. ATP + dTMP <=> ADP + dTDP (R02094, EC 2.7.4.9). Catalysed by dTMP kinase: kthY (SRT_04700).
6) dTDP <=> dTTP. Reaction R02093. No gene is listed for this step.

Phenylalanine biosynthesis, chorismate => phenylpyruvate => phenylalanine (module M00024, partly present):
1) Chorismate <=> Prephenate (R01715, EC 5.4.99.5). Catalysed by chorismate mutase: SRT_07670.
2) Prephenate <=> Phenylpyruvate. Prephenate <=> Phenylpyruvate + H2O + CO2 (R01373, EC 4.2.1.51). Catalysed by prephenate dehydratase: SRT_13510.
3) Phenylpyruvate <=> L-Phenylalanine. L-Phenylalanine + 2-Oxoglutarate <=> Phenylpyruvate + L-Glutamate (R00694, EC 2.6.1.9). Catalysed by histidinol-phosphate aminotransferase: hisC.

Tyrosine biosynthesis, chorismate => HPP => tyrosine (module M00025, partly present):
1) Chorismate <=> Prephenate. Reaction R01715 (SRT_07670), as in step 1 of module M00024.
2) Prephenate <=> 3-(4-Hydroxyphenyl)pyruvate. Prephenate + NAD+ <=> 3-(4-Hydroxyphenyl)pyruvate + CO2 + NADH + H+ (R01728, EC 1.3.1.12). Catalysed by prephenate dehydrogenase: SRT_13550.
3) 3-(4-Hydroxyphenyl)pyruvate <=> L-Tyrosine. L-Tyrosine + 2-Oxoglutarate <=> 3-(4-Hydroxyphenyl)pyruvate + L-Glutamate (R00734, EC 2.6.1.9). Catalysed by histidinol-phosphate aminotransferase: hisC.

Adenine ribonucleotide biosynthesis, IMP => ADP,ATP (module M00049, partly present):
1) IMP <=> N6-(1,2-Dicarboxyethyl)-AMP. GTP + IMP + L-Aspartate <=> GDP + Orthophosphate + N6-(1,2-Dicarboxyethyl)-AMP (R01135, EC 6.3.4.4). Catalysed by adenylosuccinate synthase: purA (SRT_18490).
2) N6-(1,2-Dicarboxyethyl)-AMP <=> AMP. N6-(1,2-Dicarboxyethyl)-AMP <=> Fumarate + AMP (R01083, EC 4.3.2.2). Catalysed by adenylosuccinate lyase: SRT_00640.
3) AMP <=> ADP. ATP + AMP <=> 2 ADP (R00127, EC 2.7.4.3). Catalysed by adenylate kinase: adk (SRT_18890).
4) ADP <=> ATP. Reaction R00331. No gene is listed for this step.

Pyrimidine ribonucleotide biosynthesis, UMP => UDP/UTP,CDP/CTP (module M00052, partly present):
1) UMP <=> UDP. ATP + UMP <=> ADP + UDP (R00158, EC 2.7.4.22). Catalysed by uridylate kinase: pyrH (SRT_05040).
2) UDP <=> UTP. Reaction R00156. No gene is listed for this step.
3) UTP <=> CTP. ATP + UTP + Ammonia <=> ADP + Orthophosphate + CTP (R00571, EC 6.3.4.2). Catalysed by CTP synthase: pyrG (SRT_01050). Alternatively: ATP + UTP + L-Glutamine + H2O <=> ADP + Orthophosphate + CTP + L-Glutamate (R00573, EC 6.3.4.2). Catalysed by CTP synthase: pyrG.
4) CTP <=> CDP. Reaction R00570. No gene is listed for this step.

Coenzyme A biosynthesis, pantothenate => CoA (module M00120, partly present):
1) Pantothenate <=> D-4'-Phosphopantothenate. ATP + Pantothenate <=> ADP + D-4'-Phosphopantothenate (R03018, EC 2.7.1.33). Catalysed by type I pantothenate kinase: coaA (SRT_09130).
2) D-4'-Phosphopantothenate <=> (R)-4'-Phosphopantothenoyl-L-cysteine. CTP + D-4'-Phosphopantothenate + L-Cysteine <=> CMP + Diphosphate + (R)-4'-Phosphopantothenoyl-L-cysteine (R04231, EC 6.3.2.5). Catalysed by phosphopantothenate---cysteine ligase (CTP): SRT_09630.
3) (R)-4'-Phosphopantothenoyl-L-cysteine <=> Pantetheine 4'-phosphate. (R)-4'-Phosphopantothenoyl-L-cysteine <=> Pantetheine 4'-phosphate + CO2 (R03269, EC 4.1.1.36). Catalysed by phosphopantothenoylcysteine decarboxylase: dfp (SRT_09620).
4) Pantetheine 4'-phosphate <=> Dephospho-CoA. Reaction R03035. No gene is listed for this step.
5) Dephospho-CoA <=> CoA. ATP + Dephospho-CoA <=> ADP + CoA (R00130, EC 2.7.1.24). Catalysed by dephospho-CoA kinase: coaE (SRT_05160).

Isoleucine biosynthesis, pyruvate => 2-oxobutanoate (module M00535, partly present):
1) Pyruvate <=> (R)-2-Methylmalate. Reaction R07399. No gene is listed for this step.
2) (R)-2-Methylmalate <=> 2-Methylmaleate. (R)-2-Methylmalate <=> 2-Methylmaleate + H2O (R03896, EC 4.2.1.35). Catalysed by 3-isopropylmalate/(R)-2-methylmalate dehydratase large subunit: leuC; 3-isopropylmalate/(R)-2-methylmalate dehydratase small subunit: leuD.
3) 2-Methylmaleate <=> D-erythro-3-Methylmalate. 2-Methylmaleate + H2O <=> D-erythro-3-Methylmalate (R03898, EC 4.2.1.35). Catalysed by 3-isopropylmalate/(R)-2-methylmalate dehydratase large subunit: leuC; 3-isopropylmalate/(R)-2-methylmalate dehydratase small subunit: leuD.
4) D-erythro-3-Methylmalate <=> 2-Oxobutanoate. 2-Oxobutanoate + CO2 + NADH + H+ <=> D-erythro-3-Methylmalate + NAD+ (R00994, EC 1.1.1.85). Catalysed by 3-isopropylmalate dehydrogenase: leuB.

Cysteine biosynthesis, methionine => cysteine (module M00609, partly present):
1) L-Methionine <=> S-Adenosyl-L-methionine. Orthophosphate + Diphosphate + S-Adenosyl-L-methionine <=> ATP + L-Methionine + H2O (R00177, EC 2.5.1.6). Catalysed by S-adenosylmethionine synthetase: metK (SRT_05470).
2) S-Adenosyl-L-methionine <=> S-Adenosyl-L-homocysteine. Reaction R10404. No gene is listed for this step.
3) S-Adenosyl-L-homocysteine <=> S-Ribosyl-L-homocysteine. S-Adenosyl-L-homocysteine + H2O <=> S-Ribosyl-L-homocysteine + Adenine (R00194, EC 3.2.2.9). Catalysed by adenosylhomocysteine nucleosidase: pfs (SRT_04970).
4) S-Ribosyl-L-homocysteine <=> L-Homocysteine. S-Ribosyl-L-homocysteine <=> (S)-4,5-Dihydroxypentane-2,3-dione + L-Homocysteine (R01291, EC 4.4.1.21). Catalysed by S-ribosylhomocysteine lyase: luxS (SRT_16420).
5) L-Homocysteine <=> L-Cystathionine. Reaction R10305. No gene is listed for this step.
6) L-Cystathionine <=> L-Cysteine. Reaction R01001. No gene is listed for this step.

C4-dicarboxylic acid cycle, phosphoenolpyruvate carboxykinase type (module M00170, partly present):
1) Phosphoenolpyruvate <=> Oxaloacetate. Orthophosphate + Oxaloacetate <=> H2O + Phosphoenolpyruvate + CO2 (R00345, EC 4.1.1.31). Catalysed by phosphoenolpyruvate carboxylase: SRT_14140.
2) Oxaloacetate <=> L-Aspartate. Reaction R00355. No gene is listed for this step.
3) L-Aspartate <=> Oxaloacetate. Reaction R00355. No gene is listed for this step.
4) Oxaloacetate <=> Phosphoenolpyruvate. ATP + Oxaloacetate <=> ADP + Phosphoenolpyruvate + CO2 (R00341, EC 4.1.1.49). Catalysed by phosphoenolpyruvate carboxykinase (ATP): SRT_07190.

Further reactions:
- 3-Oxopropanoate <=> 3-Hydroxypropanoate. 3-Hydroxypropanoate + NADP+ <=> 3-Oxopropanoate + NADPH + H+ (R09289, EC 1.1.1.-). Catalysed by 3-hydroxy acid dehydrogenase / malonic semialdehyde reductase: SRT_09920.
- 2-Hydroxymuconate <=> gamma-Oxalocrotonate (R03966, EC 5.3.2.6). Catalysed by 4-oxalocrotonate tautomerase: SRT_09500.
- Acetaldehyde <=> Acetyl-CoA. Acetaldehyde + CoA + NAD+ <=> Acetyl-CoA + NADH + H+ (R00228, EC 1.2.1.10). Catalysed by acetaldehyde dehydrogenase / alcohol dehydrogenase: adhE (SRT_01470).
- 2-Hydroxy-5-methyl-cis,cis-muconate <=> 2-Oxo-5-methyl-cis-muconate (R05389, EC 5.3.2.6). Catalysed by 4-oxalocrotonate tautomerase: SRT_09500.
- 2-Oxoglutarate <=> L-Glutamate. L-Glutamate + NADP+ + H2O <=> 2-Oxoglutarate + Ammonia + NADPH + H+ (R00248, EC 1.4.1.13, 1.4.1.4). Catalysed by glutamate dehydrogenase (NADP+): SRT_11850; glutamate synthase (NADPH) large chain: SRT_17390; glutamate synthase (NADPH) small chain: gltD (SRT_17380).
- 5'-Methylthioadenosine <=> 5-Methylthio-D-ribose. 5'-Methylthioadenosine + H2O <=> Adenine + 5-Methylthio-D-ribose (R01401, EC 3.2.2.9). Catalysed by adenosylhomocysteine nucleosidase: pfs.
- 5-Oxopentanoate <=> Glutarate. 5-Oxopentanoate + NAD+ + H2O <=> Glutarate + NADH + H+ (R02401, EC 1.2.1.20). Catalysed by succinate-semialdehyde dehydrogenase / glutarate-semialdehyde dehydrogenase: SRT_20460.
- L-Lysine <=> D-Lysine (R00460, EC 5.1.1.10). Catalysed by amino-acid racemase: SRT_00610.
- D-Glycerate <=> 2-Phospho-D-glycerate. D-Glycerate + ATP <=> 2-Phospho-D-glycerate + ADP (R08572, EC 2.7.1.165). Catalysed by glycerate 2-kinase: grk (SRT_08040).
- alpha-D-Glucose 6-phosphate <=> beta-D-Glucose 6-phosphate (R02739, EC 5.3.1.9). Catalysed by glucose-6-phosphate isomerase: pgi.
- L-Glutamate <=> L-Glutamyl-tRNA(Glu). tRNA(Glu) + L-Glutamate + ATP <=> L-Glutamyl-tRNA(Glu) + Diphosphate + AMP (R05578, EC 6.1.1.24). Catalysed by nondiscriminating glutamyl-tRNA synthetase: gltX (SRT_17770).
- Protoporphyrin <=> Heme. Protoporphyrin + Fe2+ <=> Heme + 2 H+ (R00310, EC 4.98.1.1). Catalysed by protoporphyrin/coproporphyrin ferrochelatase: hemZ (SRT_19890).
